Model Exported from COBRA Toolbox (emilpaulitz/PCM): MetaCyc:3,8-divinyl-chlorophyllide a biosynthesis I (aerobic, light-dependent)
Organism: an organism or community that the file does not name
6 reactions and 6 genes.

1. magnesium-protoporphyrin IX monomethyl ester (oxidative) cyclase, EC 1.14.13.81
   NADPH + O2, oxygen + H+, proton + 13(1)-Hydroxy-magnesium-protoporphyrin IX 13-monomethyl ester + 1.24699 prot_G00915 → 2 H2O, water + NADP+ + 13(1)-Oxo-magnesium-protoporphyrin IX 13-monomethyl ester  (chloroplast)
   Genes: ATYo_0_3G51850

2. uroporphyrinogen III decarboxylase d0, EC 4.1.1.37
   4 H+, proton + Uroporphyrinogen_III + 31.9444 prot_G00422 → Coproporphyrinogen_III + 4 CO2, carbon dioxide  (chloroplast)
   Genes: ATYo_0_2G38930

3. coproporphyrinogen III oxidase d0, EC 1.3.3.3
   O2, oxygen + 2 H+, proton + Coproporphyrinogen_III + 0.639149 prot_G00358 → 2 H2O, water + Protoporphyrinogen_IX + 2 CO2, carbon dioxide  (chloroplast)
   Genes: ATYo_0_1G12460

4. protoporphyrinogen-IX:oxygen oxidoreductase, EC 1.3.3.4
   3 O2, oxygen + Protoporphyrinogen_IX + 2.22153 prot_G00987 → 3 Hydrogen peroxide + Protoporphyrin  (chloroplast)
   Genes: ATYo_0_4G11830

5. coproporphyrinogen III oxidase d0, EC 1.3.3.3
   O2, oxygen + 2 H+, proton + Coproporphyrinogen_III + 0.59342 prot_G01079 → 2 H2O, water + Protoporphyrinogen_IX + 2 CO2, carbon dioxide  (chloroplast)
   Genes: ATYo_0_4G13420

6. uroporphyrinogen III decarboxylase d0, EC 4.1.1.37
   4 H+, proton + Uroporphyrinogen_III + 33.8775 prot_G00693 → Coproporphyrinogen_III + 4 CO2, carbon dioxide  (chloroplast)
   Genes: ATYo_0_3G23980